# Arginine and proline metabolism - Escherichia coli O25b:K100:H4-ST131 EC958 (UPEC)
KEGG pathway ecos00330
Organism: Escherichia coli O25b:K100:H4-ST131 EC958 (UPEC) (Prokaryotes > Bacteria > Enterobacteria > Escherichia)
Projected from a reference pathway through KEGG orthologs, so not all of it need apply to this organism.
Class: Metabolism > Amino acid metabolism

[Arginine succinyltransferase pathway, arginine => glutamate (module M00879, complete in this genome)]
(1) L-Arginine => N2-Succinyl-L-arginine. Succinyl-CoA + L-Arginine <=> CoA + N2-Succinyl-L-arginine (R00832, EC 2.3.1.109). Catalysed by arginine N-succinyltransferase: astA (EC958_1967).
(2) N2-Succinyl-L-arginine => N2-Succinyl-L-ornithine. N2-Succinyl-L-arginine + 2 H2O <=> N2-Succinyl-L-ornithine + CO2 + 2 Ammonia (R04189, EC 3.5.3.23). Catalysed by succinylarginine dihydrolase: astB (EC958_1965).
(3) N2-Succinyl-L-ornithine => N-Succinyl-L-glutamate 5-semialdehyde. N2-Succinyl-L-ornithine + 2-Oxoglutarate <=> N-Succinyl-L-glutamate 5-semialdehyde + L-Glutamate (R04217, EC 2.6.1.81). Catalysed by succinylornithine aminotransferase: astC (EC958_1968).
(4) N-Succinyl-L-glutamate 5-semialdehyde => N-Succinyl-L-glutamate. N-Succinyl-L-glutamate 5-semialdehyde + NAD+ + H2O <=> N-Succinyl-L-glutamate + NADH + H+ (R05049, EC 1.2.1.71). Catalysed by succinylglutamic semialdehyde dehydrogenase: astD (EC958_1966).
(5) N-Succinyl-L-glutamate => L-Glutamate. N-Succinyl-L-glutamate + H2O <=> L-Glutamate + Succinate (R00411, EC 3.5.1.96). Catalysed by succinylglutamate desuccinylase: astE (EC958_1964).

[Polyamine biosynthesis, arginine => agmatine => putrescine => spermidine (module M00133, complete in this genome)]
(1) L-Arginine => Agmatine. L-Arginine <=> Agmatine + CO2 (R00566, EC 4.1.1.19). Catalysed by arginine decarboxylase: EC958_4597; arginine decarboxylase: speA (EC958_5055).
(2) Agmatine => Putrescine. Agmatine + H2O <=> Putrescine + Urea (R01157, EC 3.5.3.11). Catalysed by agmatinase: speB (EC958_5053).
(3) New starting compound: S-Adenosyl-L-methionine => S-Adenosylmethioninamine. S-Adenosyl-L-methionine + H+ <=> S-Adenosylmethioninamine + CO2 (R00178, EC 4.1.1.50). Catalysed by S-adenosylmethionine decarboxylase: speD (EC958_0262).
(4) S-Adenosylmethioninamine + Putrescine => Spermidine. S-Adenosylmethioninamine + Putrescine <=> 5'-Methylthioadenosine + Spermidine (R01920, EC 2.5.1.16). Catalysed by spermidine synthase: speE (EC958_0263).

[Proline biosynthesis, glutamate => proline (module M00015, complete in this genome)]
(1) L-Glutamate => L-Glutamyl 5-phosphate. ATP + L-Glutamate <=> ADP + L-Glutamyl 5-phosphate (R00239, EC 2.7.2.11). Catalysed by glutamate 5-kinase: proB (EC958_0420).
(2) L-Glutamyl 5-phosphate => L-Glutamate 5-semialdehyde. L-Glutamate 5-semialdehyde + Orthophosphate + NADP+ <=> L-Glutamyl 5-phosphate + NADPH + H+ (R03313, EC 1.2.1.41). Catalysed by glutamate-5-semialdehyde dehydrogenase: proA (EC958_0421).
(3) L-Glutamate 5-semialdehyde <=> (S)-1-Pyrroline-5-carboxylate. L-Glutamate 5-semialdehyde <=> (S)-1-Pyrroline-5-carboxylate + H2O (R03314). Non-enzymatic.
(4) (S)-1-Pyrroline-5-carboxylate <=> L-Proline. L-Proline + NADP+ <=> (S)-1-Pyrroline-5-carboxylate + NADPH + H+ (R01251, EC 1.5.1.2). Catalysed by pyrroline-5-carboxylate reductase: proC (EC958_0523).

[Proline degradation, proline => glutamate (module M00970, complete in this genome)]
(1) L-Proline => (S)-1-Pyrroline-5-carboxylate. L-Proline + Quinone <=> (S)-1-Pyrroline-5-carboxylate + Hydroquinone (R01253, EC 1.5.5.2). Catalysed by RHH-type transcriptional regulator, proline utilization regulon repressor / proline dehydrogenase / delta 1-pyrroline-5-carboxylate dehydrogenase: putA (EC958_1211).
(2) (S)-1-Pyrroline-5-carboxylate <=> L-Glutamate 5-semialdehyde. L-Glutamate 5-semialdehyde <=> (S)-1-Pyrroline-5-carboxylate + H2O (R03314). Non-enzymatic.
(3) L-Glutamate 5-semialdehyde => L-Glutamate. L-Glutamate 5-semialdehyde + NADP+ + H2O <=> L-Glutamate + NADPH + H+ (R13148, EC 1.2.1.88). Catalysed by RHH-type transcriptional regulator, proline utilization regulon repressor / proline dehydrogenase / delta 1-pyrroline-5-carboxylate dehydrogenase: putA.

[Further reactions]
* (S)-1-Pyrroline-5-carboxylate <=> L-Proline. L-Proline + NAD+ <=> (S)-1-Pyrroline-5-carboxylate + NADH + H+ (R01248, EC 1.5.1.2). Catalysed by pyrroline-5-carboxylate reductase: proC.
* L-Ornithine => Putrescine. L-Ornithine <=> Putrescine + CO2 (R00670, EC 4.1.1.17). Catalysed by ornithine decarboxylase: speF (EC958_0808), speC (EC958_3255).
* 4-Aminobutyraldehyde => 4-Aminobutanoate. 4-Aminobutyraldehyde + NAD+ + H2O <=> 4-Aminobutanoate + NADH + H+ (R02549, EC 1.2.1.19). Catalysed by aminobutyraldehyde dehydrogenase: ydcW (EC958_1719).
* Putrescine => N-Acetylputrescine. Acetyl-CoA + Putrescine <=> CoA + N-Acetylputrescine (R01154, EC 2.3.1.57). Catalysed by diamine N-acetyltransferase: speG (EC958_1802).
* Putrescine => 4-Aminobutyraldehyde. Putrescine + 2-Oxoglutarate <=> 4-Aminobutyraldehyde + L-Glutamate (R01155, EC 2.6.1.82). Catalysed by putrescine aminotransferase: ygjG (EC958_3479).
* Creatinine => N-Methylhydantoin. Creatinine + H2O <=> N-Methylhydantoin + Ammonia (R02922, EC 3.5.4.21). Catalysed by cytosine/creatinine deaminase: codA (EC958_0485).
* L-Glutamate 5-semialdehyde => L-Glutamate. L-Glutamate 5-semialdehyde + NAD+ + H2O <=> L-Glutamate + NADH + H+ (R00245, EC 1.2.1.88). Catalysed by RHH-type transcriptional regulator, proline utilization regulon repressor / proline dehydrogenase / delta 1-pyrroline-5-carboxylate dehydrogenase: putA.
* (S)-1-Pyrroline-5-carboxylate => L-Glutamate. (S)-1-Pyrroline-5-carboxylate + NAD+ + 2 H2O <=> L-Glutamate + NADH + H+ (R00707, EC 1.2.1.88). Catalysed by RHH-type transcriptional regulator, proline utilization regulon repressor / proline dehydrogenase / delta 1-pyrroline-5-carboxylate dehydrogenase: putA.
* L-1-Pyrroline-3-hydroxy-5-carboxylate => Hydroxyproline. Hydroxyproline + NAD+ <=> L-1-Pyrroline-3-hydroxy-5-carboxylate + NADH + H+ (R03291, EC 1.5.1.2). Catalysed by pyrroline-5-carboxylate reductase: proC.
* L-1-Pyrroline-3-hydroxy-5-carboxylate => Hydroxyproline. Hydroxyproline + NADP+ <=> L-1-Pyrroline-3-hydroxy-5-carboxylate + NADPH + H+ (R03293, EC 1.5.1.2). Catalysed by pyrroline-5-carboxylate reductase: proC.
* L-4-Hydroxyglutamate semialdehyde => L-erythro-4-Hydroxyglutamate. L-erythro-4-Hydroxyglutamate + NADH + H+ <=> L-4-Hydroxyglutamate semialdehyde + NAD+ + H2O (R05051, EC 1.2.1.88). Catalysed by RHH-type transcriptional regulator, proline utilization regulon repressor / proline dehydrogenase / delta 1-pyrroline-5-carboxylate dehydrogenase: putA.
* L-erythro-4-Hydroxyglutamate => (4R)-4-Hydroxy-2-oxoglutarate. L-erythro-4-Hydroxyglutamate + 2-Oxoglutarate <=> (4R)-4-Hydroxy-2-oxoglutarate + L-Glutamate (R05052, EC 2.6.1.1). Catalysed by aspartate aminotransferase: aspC (EC958_1139).
* L-1-Pyrroline-3-hydroxy-5-carboxylate => L-erythro-4-Hydroxyglutamate. L-1-Pyrroline-3-hydroxy-5-carboxylate + NAD+ + 2 H2O <=> L-erythro-4-Hydroxyglutamate + NADH + H+ (R04444, EC 1.2.1.88). Catalysed by RHH-type transcriptional regulator, proline utilization regulon repressor / proline dehydrogenase / delta 1-pyrroline-5-carboxylate dehydrogenase: putA.
* L-1-Pyrroline-3-hydroxy-5-carboxylate => L-erythro-4-Hydroxyglutamate. L-1-Pyrroline-3-hydroxy-5-carboxylate + NADP+ + 2 H2O <=> L-erythro-4-Hydroxyglutamate + NADPH + H+ (R04445, EC 1.2.1.88). Catalysed by RHH-type transcriptional regulator, proline utilization regulon repressor / proline dehydrogenase / delta 1-pyrroline-5-carboxylate dehydrogenase: putA.

[Modules complete in this genome]
* Polyamine biosynthesis, arginine => agmatine => putrescine => spermidine (M00133)
* Proline biosynthesis, glutamate => proline (M00015)
* Arginine succinyltransferase pathway, arginine => glutamate (M00879)
* Proline degradation, proline => glutamate (M00970)
